525284.18 (emmamglass/bacterialvaginosis_interactions): Metabolism of xenobiotics by cytochrome P450
Organism: Gardnerella vaginalis ATCC 14019
20 reactions and 2 genes.
The model file names no subsystems; reactions are grouped by the subsystem or pathway that their identifiers have in BiGG, VMH, KEGG or MetaCyc, so a group may be only a fragment of its pathway.
The model names genes by KEGG entries, such as gvg:HMPREF0421_20841. These are probably homologs, not this organism's own genes.

reaction | equation | compartment | EC | gene rule | PMID
Trichloroethanol:NAD+ oxidoreductase | Chloral hydrate + NADH + H+ ⇌ Trichloroethanol + H2O + NAD | cytosol | 1.1.1.1 | gvg:HMPREF0421_20841 | -
glutathione-S-transferase | GSH + 2,3-Epoxyaflatoxin B1 ⇌ Aflatoxin B1exo-8,9-epoxide-GSH | cytosol | 2.5.1.18 | abs:AZOBR_p1130155 | -
1,1-Dichloroethylene-Epoxide:Glutathione S-(Chloroepoxyethyl)Transferase [2-(S-Glutathionyl)Acetyl-Chloride-Forming] | 2,2-Dichlorooxirane + GSH ⇌ 2-(S-Glutathionyl)acetyl chloride + Cl- + H+ | cytosol | 2.5.1.18 | abs:AZOBR_p1130155 | -
Trichloroethene:Glutathione S-(1,2-Dichlorovinyl)Transferase | TCE + GSH ⇌ DCVG + H+ + Cl- | cytosol | 2.5.1.18 | abs:AZOBR_p1130155 | -
2-(S-Glutathionyl)Acetyl-Chloride:Glutathione 2-(S-Glutathionyl)Acetyltransferase | GSH + 2-(S-Glutathionyl)acetyl chloride ⇌ 2-(S-Glutathionyl)acetyl glutathione + H+ + Cl- | cytosol | 2.5.1.18 | abs:AZOBR_p1130155 | -
Chloroacetyl-Chloride:Glutathione S-Chloroacetyltransferase | Chloroacetyl chloride + GSH ⇌ S-(2-Chloroacetyl)glutathione + H+ + Cl- | cytosol | 2.5.1.18 | abs:AZOBR_p1130155 | -
1-Nitro-5-Hydroxy-6-Glutathionyl-5,6-Dihydronaphthalene Glutathione-Lyase (Epoxide-Forming) | 1-Nitronaphthalene-5,6-oxide + GSH ⇌ 1-Nitro-5-hydroxy-6-glutathionyl-5,6-dihydronaphthalene | cytosol | 2.5.1.18 | abs:AZOBR_p1130155 | -
1-Nitro-7-Hydroxy-8-Glutathionyl-7,8-Dihydronaphthalene Glutathione-Lyase (Epoxide-Forming) | 1-Nitronaphthalene-7,8-oxide + GSH ⇌ 1-Nitro-7-hydroxy-8-glutathionyl-7,8-dihydronaphthalene | cytosol | 2.5.1.18 | abs:AZOBR_p1130155 | -
2,3-Dihydro-2-S-Glutathionyl-3-Hydroxy Bromobenzene Glutathione-Lyase (Epoxide-Forming) | Bromobenzene-2,3-oxide + GSH ⇌ 2,3-Dihydro-2-S-glutathionyl-3-hydroxy bromobenzene | cytosol | 2.5.1.18 | abs:AZOBR_p1130155 | -
7,8-dihydro-7-hydroxy-8-S-glutathionyl-benzo[a]pyrene hydrolase | Benzo[a]pyrene-cis-7,8-dihydrodiol + GSH ⇌ 7,8-Dihydro-7-hydroxy-8-S-glutathionyl-benzo[a]pyrene + H2O | cytosol | 2.5.1.18 | abs:AZOBR_p1130155 | -
(1S)-Hydroxy-(2S)-Glutathionyl-1,2-Dihydronaphthalene Glutathione-Lyase (Epoxide-Forming) | (1S,2R)-Naphthalene epoxide + GSH ⇌ (1S)-Hydroxy-(2S)-glutathionyl-1,2-dihydronaphthalene | cytosol | 2.5.1.18 | abs:AZOBR_p1130155 | -
S-(2,2-Dichloro-1-Hydroxy)Ethyl-Glutathione 2,2-Dichloroacetaldehyde-Lyase (Glutathione-Forming) | 2,2-Dichloroacetaldehyde + GSH ⇌ S-(2,2-Dichloro-1-hydroxy)ethyl glutathione | cytosol | 2.5.1.18 | abs:AZOBR_p1130155 | -
4,5-Dihydro-4-Hydroxy-5-S-Glutathionyl-Benzo[A]Pyrene Glutathione-Lyase (Epoxide-Forming) | Benzo[a]pyrene-4,5-oxide + GSH ⇌ 4,5-Dihydro-4-hydroxy-5-S-glutathionyl-benzo[a]pyrene | cytosol | 2.5.1.18 | abs:AZOBR_p1130155 | -
2-Bromoacetaldehyde:Glutathione S-(Formylmethyl)Transferase | 2-Bromoacetaldehyde + GSH ⇌ HBr + S-(Formylmethyl)glutathione + H+ | cytosol | 2.5.1.18 | abs:AZOBR_p1130155 | -
1,2-Dibromoethane:Glutathione Ethylenetransferase | 1,2-Dibromoethane + GSH ⇌ Glutathione episulfonium ion + H+ + 2 HBr | cytosol | 2.5.1.18 | abs:AZOBR_p1130155 | -
(1R)-Glutathionyl-(2R)-Hydroxy-1,2-Dihydronaphthalene Glutathione-Lyase (Epoxide-Forming) | GSH + (1S,2R)-Naphthalene epoxide ⇌ (1R)-Glutathionyl-(2R)-hydroxy-1,2-dihydronaphthalene | cytosol | 2.5.1.18 | abs:AZOBR_p1130155 | -
3,4-Dihydro-3-Hydroxy-4-S-Glutathionyl Bromobenzene Glutathione-Lyase (Epoxide-Forming) | Bromobenzene-3,4-oxide + GSH ⇌ 3,4-Dihydro-3-hydroxy-4-S-glutathionyl bromobenzene | cytosol | 2.5.1.18 | abs:AZOBR_p1130155 | -
1-Nitro-5-Glutathionyl-6-Hydroxy-5,6-Dihydronaphthalene Glutathione-Lyase (Epoxide-Forming) | GSH + 1-Nitronaphthalene-5,6-oxide ⇌ 1-Nitro-5-glutathionyl-6-hydroxy-5,6-dihydronaphthalene | cytosol | 2.5.1.18 | abs:AZOBR_p1130155 | -
(1R)-Hydroxy-(2R)-Glutathionyl-1,2-Dihydronaphthalene Glutathione-Lyase (Epoxide-Forming) | (1R,2S)-Naphthalene epoxide + GSH ⇌ (1R)-Hydroxy-(2R)-glutathionyl-1,2-dihydronaphthalene | cytosol | 2.5.1.18 | abs:AZOBR_p1130155 | -
1-Nitro-7-Glutathionyl-8-Hydroxy-7,8-Dihydronaphthalene Glutathione-Lyase (Epoxide-Forming) | GSH + 1-Nitronaphthalene-7,8-oxide ⇌ 1-Nitro-7-glutathionyl-8-hydroxy-7,8-dihydronaphthalene | cytosol | 2.5.1.18 | abs:AZOBR_p1130155 | -